Pathway: Biosynthesis of amino acids - Lentisphaerota bacterium zth2
KEGG pathway lbv01230
Organism: Lentisphaerota bacterium zth2 (Prokaryotes > Bacteria > Lentisphaerota > unclassified Lentisphaerota)
Derived from the reference map by orthology, which does not show that the pathway is active here.
Only part of this genome's gene assignments is listed here.
Class: Pathway map

Valine/isoleucine biosynthesis, pyruvate => valine / 2-oxobutanoate => isoleucine (module M00019, complete in this genome):
Step 1: Pyruvate => (S)-2-Acetolactate. (S)-2-Acetolactate + CO2 <=> 2 Pyruvate (R00226, EC 2.2.1.6). Catalysed by acetolactate synthase I/II/III large subunit: ilvB (JYG24_10655); acetolactate synthase I/III small subunit: ilvN (JYG24_07845).
Step 2: (S)-2-Acetolactate <=> 3-Hydroxy-3-methyl-2-oxobutanoic acid (R05071, EC 1.1.1.86). Catalysed by ketol-acid reductoisomerase: ilvC (JYG24_12410).
Step 3: 3-Hydroxy-3-methyl-2-oxobutanoic acid => (R)-2,3-Dihydroxy-3-methylbutanoate. (R)-2,3-Dihydroxy-3-methylbutanoate + NADP+ <=> 3-Hydroxy-3-methyl-2-oxobutanoic acid + NADPH + H+ (R04440, EC 1.1.1.86). Catalysed by ketol-acid reductoisomerase: ilvC.
- Alternative to steps 2-3: (S)-2-Acetolactate => (R)-2,3-Dihydroxy-3-methylbutanoate. (R)-2,3-Dihydroxy-3-methylbutanoate + NADP+ <=> (S)-2-Acetolactate + NADPH + H+ (R04439, EC 1.1.1.86). Catalysed by ketol-acid reductoisomerase: ilvC.
Step 4: (R)-2,3-Dihydroxy-3-methylbutanoate => 3-Methyl-2-oxobutanoic acid. (R)-2,3-Dihydroxy-3-methylbutanoate <=> 3-Methyl-2-oxobutanoic acid + H2O (R04441, EC 4.2.1.9). Catalysed by dihydroxy-acid dehydratase: ilvD (JYG24_04825).
Step 5: 3-Methyl-2-oxobutanoic acid <=> L-Valine. Reaction R01214.
Step 6: New starting compound: 2-Oxobutanoate => (S)-2-Aceto-2-hydroxybutanoate. Pyruvate + 2-Oxobutanoate <=> (S)-2-Aceto-2-hydroxybutanoate + CO2 (R08648, EC 2.2.1.6). Catalysed by acetolactate synthase I/II/III large subunit: ilvB; acetolactate synthase I/III small subunit: ilvN.
Step 7: (S)-2-Aceto-2-hydroxybutanoate <=> (R)-3-Hydroxy-3-methyl-2-oxopentanoate (R05069, EC 1.1.1.86). Catalysed by ketol-acid reductoisomerase: ilvC.
Step 8: (R)-3-Hydroxy-3-methyl-2-oxopentanoate => (R)-2,3-Dihydroxy-3-methylpentanoate. (R)-2,3-Dihydroxy-3-methylpentanoate + NADP+ <=> (R)-3-Hydroxy-3-methyl-2-oxopentanoate + NADPH + H+ (R05068, EC 1.1.1.86). Catalysed by ketol-acid reductoisomerase: ilvC.
Step 9: (R)-2,3-Dihydroxy-3-methylpentanoate => (S)-3-Methyl-2-oxopentanoic acid. (R)-2,3-Dihydroxy-3-methylpentanoate <=> (S)-3-Methyl-2-oxopentanoic acid + H2O (R05070, EC 4.2.1.9). Catalysed by dihydroxy-acid dehydratase: ilvD.
Step 10: (S)-3-Methyl-2-oxopentanoic acid <=> L-Isoleucine. Reaction R02199.

Shikimate pathway, phosphoenolpyruvate + erythrose-4P => chorismate (module M00022, complete in this genome):
Step 1: Phosphoenolpyruvate + D-Erythrose 4-phosphate => 2-Dehydro-3-deoxy-D-arabino-heptonate 7-phosphate. Reaction R01826.
Step 2: 2-Dehydro-3-deoxy-D-arabino-heptonate 7-phosphate => 3-Dehydroquinate. Reaction R03083.
Step 3: 3-Dehydroquinate => 3-Dehydroshikimate. 3-Dehydroquinate <=> 3-Dehydroshikimate + H2O (R03084, EC 4.2.1.10). Catalysed by 3-dehydroquinate dehydratase II: aroQ (JYG24_01000).
Step 4: 3-Dehydroshikimate => Shikimate. Shikimate + NADP+ <=> 3-Dehydroshikimate + NADPH + H+ (R02413, EC 1.1.1.25). Catalysed by shikimate dehydrogenase: aroE (JYG24_05230).
Step 5: Shikimate => Shikimate 3-phosphate. Reaction R02412.
Step 6: Shikimate 3-phosphate => 5-O-(1-Carboxyvinyl)-3-phosphoshikimate. Phosphoenolpyruvate + Shikimate 3-phosphate <=> Orthophosphate + 5-O-(1-Carboxyvinyl)-3-phosphoshikimate (R03460, EC 2.5.1.19). Catalysed by 3-phosphoshikimate 1-carboxyvinyltransferase: aroA (JYG24_09725).
Step 7: 5-O-(1-Carboxyvinyl)-3-phosphoshikimate => Chorismate. 5-O-(1-Carboxyvinyl)-3-phosphoshikimate <=> Chorismate + Orthophosphate (R01714, EC 4.2.3.5). Catalysed by chorismate synthase: aroC (JYG24_02530).

Glycolysis, core module involving three-carbon compounds (module M00002, complete in this genome):
Step 1: Glycerone phosphate <=> D-Glyceraldehyde 3-phosphate. D-Glyceraldehyde 3-phosphate <=> Glycerone phosphate (R01015, EC 5.3.1.1). Catalysed by triosephosphate isomerase (TIM): JYG24_06395.
Step 2: D-Glyceraldehyde 3-phosphate <=> 3-Phospho-D-glyceroyl phosphate. D-Glyceraldehyde 3-phosphate + Orthophosphate + NAD+ <=> 3-Phospho-D-glyceroyl phosphate + NADH + H+ (R01061, EC 1.2.1.12). Catalysed by glyceraldehyde 3-phosphate dehydrogenase (phosphorylating): gap (JYG24_12870).
Step 3: 3-Phospho-D-glyceroyl phosphate <=> 3-Phospho-D-glycerate. Reaction R01512.
Step 4: 3-Phospho-D-glycerate <=> 2-Phospho-D-glycerate. Reaction R01518.
Step 5: 2-Phospho-D-glycerate <=> Phosphoenolpyruvate. 2-Phospho-D-glycerate <=> Phosphoenolpyruvate + H2O (R00658, EC 4.2.1.11). Catalysed by enolase 1/2/3: eno (JYG24_09330), eno (JYG24_09400).
Step 6: Phosphoenolpyruvate => Pyruvate. ATP + Pyruvate <=> ADP + Phosphoenolpyruvate (R00200, EC 2.7.1.40). Catalysed by pyruvate kinase: pyk (JYG24_10115).

Citrate cycle, first carbon oxidation, oxaloacetate => 2-oxoglutarate (module M00010, complete in this genome):
Step 1: Oxaloacetate + Acetyl-CoA => Citrate. Citrate + CoA <=> Acetyl-CoA + H2O + Oxaloacetate (R00351, EC 2.3.3.1). Catalysed by citrate synthase: JYG24_03340.
Step 2: Citrate => Isocitrate. Reaction R01325 then R01900 or R01324.
Step 3: Isocitrate => 2-Oxoglutarate. Isocitrate + NADP+ <=> Oxalosuccinate + NADPH + H+ (R01899, EC 1.1.1.42). Catalysed by isocitrate dehydrogenase: icd (JYG24_10285). Then: Oxalosuccinate <=> 2-Oxoglutarate + CO2 (R00268, EC 1.1.1.42). Catalysed by isocitrate dehydrogenase: icd. Alternatively: Isocitrate + NADP+ <=> 2-Oxoglutarate + CO2 + NADPH + H+ (R00267, EC 1.1.1.42). Catalysed by isocitrate dehydrogenase: icd.

Proline biosynthesis, glutamate => proline (module M00015, complete in this genome):
Step 1: L-Glutamate => L-Glutamyl 5-phosphate. ATP + L-Glutamate <=> ADP + L-Glutamyl 5-phosphate (R00239, EC 2.7.2.11). Catalysed by glutamate 5-kinase: proB (JYG24_01940).
Step 2: L-Glutamyl 5-phosphate => L-Glutamate 5-semialdehyde. Reaction R03313.
Step 3: L-Glutamate 5-semialdehyde => (S)-1-Pyrroline-5-carboxylate. L-Glutamate 5-semialdehyde <=> (S)-1-Pyrroline-5-carboxylate + H2O (R03314). Non-enzymatic.
Step 4: (S)-1-Pyrroline-5-carboxylate => L-Proline. L-Proline + NADP+ <=> (S)-1-Pyrroline-5-carboxylate + NADPH + H+ (R01251, EC 1.5.1.2). Catalysed by pyrroline-5-carboxylate reductase: proC (JYG24_02990).

Isoleucine biosynthesis, pyruvate => 2-oxobutanoate (module M00535, complete in this genome):
Step 1: Pyruvate => (R)-2-Methylmalate. Reaction R07399.
Step 2: (R)-2-Methylmalate => 2-Methylmaleate. (R)-2-Methylmalate <=> 2-Methylmaleate + H2O (R03896, EC 4.2.1.35). Catalysed by 3-isopropylmalate/(R)-2-methylmalate dehydratase small subunit: JYG24_05255.
Step 3: 2-Methylmaleate => D-erythro-3-Methylmalate. 2-Methylmaleate + H2O <=> D-erythro-3-Methylmalate (R03898, EC 4.2.1.35). Catalysed by 3-isopropylmalate/(R)-2-methylmalate dehydratase small subunit: JYG24_05255.
Step 4: D-erythro-3-Methylmalate => 2-Oxobutanoate. Reaction R00994.

Histidine biosynthesis, PRPP => histidine (module M00026, partly present):
Step 1: 5-Phospho-alpha-D-ribose 1-diphosphate => 1-(5-Phospho-D-ribosyl)-ATP. 1-(5-Phospho-D-ribosyl)-ATP + Diphosphate <=> ATP + 5-Phospho-alpha-D-ribose 1-diphosphate (R01071, EC 2.4.2.17). Catalysed by ATP phosphoribosyltransferase: JYG24_07755.
Step 2: 1-(5-Phospho-D-ribosyl)-ATP => Phosphoribosyl-AMP. Reaction R04035.
Step 3: Phosphoribosyl-AMP => 5-(5-Phospho-D-ribosylaminoformimino)-1-(5-phosphoribosyl)-imidazole-4-carboxamide. Phosphoribosyl-AMP + H2O <=> 5-(5-Phospho-D-ribosylaminoformimino)-1-(5-phosphoribosyl)-imidazole-4-carboxamide (R04037, EC 3.5.4.19). Catalysed by phosphoribosyl-AMP cyclohydrolase: hisI (JYG24_12345).
Step 4: 5-(5-Phospho-D-ribosylaminoformimino)-1-(5-phosphoribosyl)-imidazole-4-carboxamide <=> N-(5'-Phospho-D-1'-ribulosylformimino)-5-amino-1-(5''-phospho-D-ribosyl)-4-imidazolecarboxamide (R04640, EC 5.3.1.16). Catalysed by phosphoribosylformimino-5-aminoimidazole carboxamide ribotide isomerase: hisA (JYG24_05375).
Step 5: N-(5'-Phospho-D-1'-ribulosylformimino)-5-amino-1-(5''-phospho-D-ribosyl)-4-imidazolecarboxamide => D-erythro-1-(Imidazol-4-yl)glycerol 3-phosphate. N-(5'-Phospho-D-1'-ribulosylformimino)-5-amino-1-(5''-phospho-D-ribosyl)-4-imidazolecarboxamide + L-Glutamine <=> D-erythro-1-(Imidazol-4-yl)glycerol 3-phosphate + 1-(5'-Phosphoribosyl)-5-amino-4-imidazolecarboxamide + L-Glutamate (R04558, EC 4.3.2.10). Catalysed by imidazole glycerol-phosphate synthase subunit HisF: hisF (JYG24_09670); imidazole glycerol-phosphate synthase subunit HisH: hisH (JYG24_12610).
Step 6: D-erythro-1-(Imidazol-4-yl)glycerol 3-phosphate => 3-(Imidazol-4-yl)-2-oxopropyl phosphate. Reaction R03457.
Step 7: 3-(Imidazol-4-yl)-2-oxopropyl phosphate => L-Histidinol phosphate. L-Histidinol phosphate + 2-Oxoglutarate <=> 3-(Imidazol-4-yl)-2-oxopropyl phosphate + L-Glutamate (R03243, EC 2.6.1.9). Catalysed by histidinol-phosphate aminotransferase: JYG24_11595.
Step 8: L-Histidinol phosphate => L-Histidinol. Reaction R03013.
Step 9: L-Histidinol => L-Histidinal. L-Histidinol + NAD+ <=> L-Histidinal + NADH + H+ (R03012, EC 1.1.1.23). Catalysed by histidinol dehydrogenase: hisD (JYG24_11590).
Step 10: L-Histidinal => L-Histidine. L-Histidinal + H2O + NAD+ <=> L-Histidine + NADH + H+ (R01163, EC 1.1.1.23). Catalysed by histidinol dehydrogenase: hisD.

Methionine biosynthesis, aspartate => homoserine => methionine (module M00017, partly present):
Step 1: L-Aspartate => 4-Phospho-L-aspartate. Reaction R00480.
Step 2: 4-Phospho-L-aspartate => L-Aspartate 4-semialdehyde. L-Aspartate 4-semialdehyde + Orthophosphate + NADP+ <=> 4-Phospho-L-aspartate + NADPH + H+ (R02291, EC 1.2.1.11). Catalysed by aspartate-semialdehyde dehydrogenase: JYG24_02315.
Step 3: L-Aspartate 4-semialdehyde => L-Homoserine. L-Homoserine + NAD+ <=> L-Aspartate 4-semialdehyde + NADH + H+ (R01773, EC 1.1.1.3). Catalysed by homoserine dehydrogenase: JYG24_09555. Alternatively: L-Homoserine + NADP+ <=> L-Aspartate 4-semialdehyde + NADPH + H+ (R01775, EC 1.1.1.3). Catalysed by homoserine dehydrogenase: JYG24_09555.
Step 4: L-Homoserine => O-Succinyl-L-homoserine. Succinyl-CoA + L-Homoserine <=> CoA + O-Succinyl-L-homoserine (R01777, EC 2.3.1.46). Catalysed by homoserine O-acetyltransferase/O-succinyltransferase: JYG24_06920.
Step 5: O-Succinyl-L-homoserine => L-Cystathionine. Reaction R03260.
Step 6: From the product of step 3: L-Homoserine => O-Phospho-L-homoserine. Reaction R01771.
Step 7: O-Phospho-L-homoserine => L-Cystathionine. Reaction R13363.
Step 8: L-Cystathionine => L-Homocysteine. L-Cystathionine + H2O <=> L-Homocysteine + Ammonia + Pyruvate (R01286, EC 4.4.1.13). Catalysed by cysteine-S-conjugate beta-lyase: JYG24_07350.
Step 9: L-Homocysteine => L-Methionine. Reaction R00946 or R04405.

Formaldehyde assimilation, ribulose monophosphate pathway (module M00345, partly present):
Step 1: D-Ribulose 5-phosphate + Formaldehyde <=> D-arabino-Hex-3-ulose 6-phosphate. Reaction R05338.
Step 2: D-arabino-Hex-3-ulose 6-phosphate <=> D-Fructose 6-phosphate. Reaction R05339.
Step 3: D-Fructose 6-phosphate <=> D-Fructose 1,6-bisphosphate. ATP + D-Fructose 6-phosphate <=> ADP + D-Fructose 1,6-bisphosphate (R00756, EC 2.7.1.11). Catalysed by 6-phosphofructokinase 1: JYG24_07165.
Step 4: D-Fructose 1,6-bisphosphate <=> D-Glyceraldehyde 3-phosphate. D-Fructose 1,6-bisphosphate <=> Glycerone phosphate + D-Glyceraldehyde 3-phosphate (R01068, EC 4.1.2.13). Catalysed by fructose-bisphosphate aldolase, class II: fbaA (JYG24_00280).

Arginine biosynthesis, ornithine => arginine (module M00844, partly present):
Step 1: Carbamoyl phosphate + L-Ornithine => L-Citrulline. Carbamoyl phosphate + L-Ornithine <=> Orthophosphate + L-Citrulline (R01398, EC 2.1.3.3). Catalysed by ornithine carbamoyltransferase: argF (JYG24_02625).
Step 2: L-Citrulline + L-Aspartate => N-(L-Arginino)succinate. Reaction R01954.
Step 3: N-(L-Arginino)succinate => L-Arginine + Fumarate. N-(L-Arginino)succinate <=> Fumarate + L-Arginine (R01086, EC 4.3.2.1). Catalysed by argininosuccinate lyase: argH (JYG24_07035).

Further reactions:
- L-Aspartate 4-semialdehyde => (2S,4S)-4-Hydroxy-2,3,4,5-tetrahydrodipicolinate. L-Aspartate 4-semialdehyde + Pyruvate <=> (2S,4S)-4-Hydroxy-2,3,4,5-tetrahydrodipicolinate + H2O (R10147, EC 4.3.3.7). Catalysed by 4-hydroxy-tetrahydrodipicolinate synthase: JYG24_06745.
- meso-2,6-Diaminoheptanedioate => L-Lysine. meso-2,6-Diaminoheptanedioate <=> L-Lysine + CO2 (R00451, EC 4.1.1.20). Catalysed by diaminopimelate decarboxylase: lysA (JYG24_03885).
- N-Succinyl-2-L-amino-6-oxoheptanedioate => N-Succinyl-LL-2,6-diaminoheptanedioate. N-Succinyl-LL-2,6-diaminoheptanedioate + 2-Oxoglutarate <=> N-Succinyl-2-L-amino-6-oxoheptanedioate + L-Glutamate (R04475, EC 2.6.1.17). Catalysed by acetylornithine/N-succinyldiaminopimelate aminotransferase: JYG24_02630.
- N-Acetyl-L-glutamate => N-Acetyl-L-glutamate 5-phosphate. ATP + N-Acetyl-L-glutamate <=> ADP + N-Acetyl-L-glutamate 5-phosphate (R02649, EC 2.7.2.8). Catalysed by acetylglutamate kinase: argB (JYG24_02520).
- N-Acetyl-L-glutamate 5-semialdehyde => N-Acetylornithine. N-Acetylornithine + 2-Oxoglutarate <=> N-Acetyl-L-glutamate 5-semialdehyde + L-Glutamate (R02283, EC 2.6.1.11). Catalysed by acetylornithine/N-succinyldiaminopimelate aminotransferase: JYG24_02630.
- S-Adenosyl-L-homocysteine => S-Ribosyl-L-homocysteine. S-Adenosyl-L-homocysteine + H2O <=> S-Ribosyl-L-homocysteine + Adenine (R00194, EC 3.2.2.9). Catalysed by adenosylhomocysteine nucleosidase: mtnN (JYG24_02545).
- Chorismate => Anthranilate. Chorismate + Ammonia <=> Anthranilate + Pyruvate + H2O (R00985, EC 4.1.3.27). Catalysed by anthranilate synthase component I: trpE (JYG24_00440).
- Chorismate => Anthranilate. Chorismate + L-Glutamine <=> Anthranilate + Pyruvate + L-Glutamate (R00986, EC 4.1.3.27). Catalysed by anthranilate synthase component I: trpE.
- 1-(2-Carboxyphenylamino)-1-deoxy-D-ribulose 5-phosphate => Indoleglycerol phosphate. 1-(2-Carboxyphenylamino)-1-deoxy-D-ribulose 5-phosphate <=> Indoleglycerol phosphate + CO2 + H2O (R03508, EC 4.1.1.48). Catalysed by indole-3-glycerol phosphate synthase: trpC (JYG24_00425).
- D-Erythrose 4-phosphate + D-Fructose 6-phosphate <=> Sedoheptulose 7-phosphate + D-Glyceraldehyde 3-phosphate. Sedoheptulose 7-phosphate + D-Glyceraldehyde 3-phosphate <=> D-Erythrose 4-phosphate + D-Fructose 6-phosphate (R08575, EC 2.2.1.2). Catalysed by transaldolase: JYG24_05095.
- D-Xylulose 5-phosphate <=> D-Ribulose 5-phosphate. D-Ribulose 5-phosphate <=> D-Xylulose 5-phosphate (R01529, EC 5.1.3.1). Catalysed by ribulose-phosphate 3-epimerase: rpe (JYG24_08505).
- 3-Phosphonooxypyruvate <=> O-Phospho-L-serine. O-Phospho-L-serine + 2-Oxoglutarate <=> 3-Phosphonooxypyruvate + L-Glutamate (R04173, EC 2.6.1.52). Catalysed by phosphoserine aminotransferase: serC (JYG24_13035).
- Chorismate <=> Prephenate (R01715, EC 5.4.99.5). Catalysed by chorismate mutase / prephenate dehydratase: pheA (JYG24_05830).
- Prephenate => Phenylpyruvate. Prephenate <=> Phenylpyruvate + H2O + CO2 (R01373, EC 4.2.1.51). Catalysed by chorismate mutase / prephenate dehydratase: pheA.
- Phenylpyruvate => L-Phenylalanine. L-Phenylalanine + 2-Oxoglutarate <=> Phenylpyruvate + L-Glutamate (R00694, EC 2.6.1.9). Catalysed by histidinol-phosphate aminotransferase: JYG24_11595.
- 3-(4-Hydroxyphenyl)pyruvate => L-Tyrosine. L-Tyrosine + 2-Oxoglutarate <=> 3-(4-Hydroxyphenyl)pyruvate + L-Glutamate (R00734, EC 2.6.1.9). Catalysed by histidinol-phosphate aminotransferase: JYG24_11595.
- L-Arogenate => L-Phenylalanine. L-Arogenate <=> L-Phenylalanine + H2O + CO2 (R00691, EC 4.2.1.51). Catalysed by chorismate mutase / prephenate dehydratase: pheA.
- alpha-Isopropylmalate => (2R,3S)-3-Isopropylmalate. (2R,3S)-3-Isopropylmalate <=> alpha-Isopropylmalate (R10170, EC 4.2.1.33). Catalysed by 3-isopropylmalate/(R)-2-methylmalate dehydratase small subunit: JYG24_05255.
- L-Aspartate => L-Asparagine. ATP + L-Aspartate + L-Glutamine + H2O <=> AMP + Diphosphate + L-Asparagine + L-Glutamate (R00578, EC 6.3.5.4). Catalysed by asparagine synthase (glutamine-hydrolysing): asnB (JYG24_11205).
- (S)-1-Pyrroline-5-carboxylate => L-Proline. L-Proline + NAD+ <=> (S)-1-Pyrroline-5-carboxylate + NADH + H+ (R01248, EC 1.5.1.2). Catalysed by pyrroline-5-carboxylate reductase: proC.
- L-Histidinol => L-Histidine. L-Histidinol + 2 NAD+ + H2O <=> L-Histidine + 2 NADH + 2 H+ (R01158, EC 1.1.1.23). Catalysed by histidinol dehydrogenase: hisD.

Modules complete in this genome:
- Lysine biosynthesis, DAP aminotransferase pathway, aspartate => lysine (M00527)
- Valine/isoleucine biosynthesis, pyruvate => valine / 2-oxobutanoate => isoleucine (M00019)
- Shikimate pathway, phosphoenolpyruvate + erythrose-4P => chorismate (M00022)
- Ornithine biosynthesis, glutamate => ornithine (M00028)
- Citrate cycle, first carbon oxidation, oxaloacetate => 2-oxoglutarate (M00010)
- Glycolysis, core module involving three-carbon compounds (M00002)
- Proline biosynthesis, glutamate => proline (M00015)
- Isoleucine biosynthesis, pyruvate => 2-oxobutanoate (M00535)
- Isoleucine biosynthesis, threonine => 2-oxobutanoate => isoleucine (M00570)
- Leucine biosynthesis, 2-oxoisovalerate => 2-oxoisocaproate (M00432)
